Marvinbryantia_formatexigens_I_52_DSM_14469 (opencobra/cobratoolbox): Folate metabolism
Organism: Marvinbryantia formatexigens
23 reactions and 16 genes.

1. 4-amino-4-deoxychorismate synthase (ADCS), EC 2.6.1.85
   chorismate + L-glutamine → L-glutamate(1-) + 4-amino-4-deoxychorismate  (cytosol)
   Genes: 478749.5.peg.2823

2. dihydrofolate synthase (DHFS), EC 6.3.2.12, 6.3.2.17
   L-glutamate(1-) + ATP + Dihydropteroate → H+ + phosphate + ADP + 7,8-Dihydrofolate  (cytosol)
   Genes: 478749.5.peg.3905 or 478749.5.peg.3923

3. dihydrofolate reductase (DHFOR2)
   NADP+ + 7,8-Dihydrofolate ⇌ NADPH + Folate  (cytosol)
   Genes: 478749.5.peg.1807

4. dihydrofolate reductase (DHFR), EC 1.5.1.3
   H+ + NADPH + 7,8-Dihydrofolate ⇌ NADP+ + 5,6,7,8-Tetrahydrofolate  (cytosol)
   Genes: 478749.5.peg.1807

5. TetrahydrofolateL-glutamate gamma-ligase (ADP-forming) (FPGS_tm), EC 6.3.2.17
   L-glutamate(1-) + ATP + 5,6,7,8-Tetrahydrofolate → H+ + phosphate + ADP + Tetrahydrofolyl-[Glu](2)  (cytosol)
   Genes: 478749.5.peg.3905 or 478749.5.peg.3923

6. Formate-tetrahydrofolate ligase (FTHFL)
   ATP + 5,6,7,8-Tetrahydrofolate + Formate → phosphate + ADP + 10-Formyltetrahydrofolate  (cytosol)
   Genes: 478749.5.peg.1194 and 478749.5.peg.2174

7. folylpolyglutamate synthetase (10fthf) (FPGS7)
   4 L-glutamate(1-) + ATP + 10-Formyltetrahydrofolate → H+ + 3 H2O + phosphate + ADP + 10-formyltetrahydrofolate-[Glu](5)  (cytosol)
   Genes: 478749.5.peg.3905 or 478749.5.peg.3923

8. methenyltetrahydrofolate cyclohydrolase (MTHFC), EC 1.5.1.15, 3.5.4.9
   H2O + 5,10-Methenyltetrahydrofolate ⇌ H+ + 10-Formyltetrahydrofolate  (cytosol)
   Genes: 478749.5.peg.1192 and 478749.5.peg.1194 and 478749.5.peg.2174

9. alkaline phosphatase (Dihydroneopterin) (AKP1), EC 3.1.3.1
   3 H2O + 7,8-dihydroneopterin 3'-triphosphate(4-) → 2 H+ + 3 phosphate + Dihydroneopterin  (cytosol)
   Genes: 478749.5.peg.2960 or 478749.5.peg.3907

10. dihydroneopterin aldolase (DHNPA)
   Dihydroneopterin → glycolaldehyde + 2-Amino-4-hydroxy-6-hydroxymethyl-7,8-dihydropteridine  (cytosol)
   Genes: 478749.5.peg.3909

11. dihydropteroate synthase (DHPS)
   2-Amino-4-hydroxy-6-hydroxymethyl-7,8-dihydropteridine + 4-Aminobenzoate → H2O + Dihydropteroate  (cytosol)
   Genes: 478749.5.peg.3908

12. 2-amino-4-hydroxy-6-hydroxymethyldihydropteridine diphosphokinase (HPPK)
   ATP + 2-Amino-4-hydroxy-6-hydroxymethyl-7,8-dihydropteridine → H+ + AMP + 2-Amino-4-hydroxy-6-hydroxymethyl-7,8-dihydropteridine diphosphate  (cytosol)
   Genes: 478749.5.peg.3909

13. dihydropteroate synthase (FOLD3), EC 2.5.1.15
   4-Aminobenzoate + 2-Amino-4-hydroxy-6-hydroxymethyl-7,8-dihydropteridine diphosphate → Diphosphate + Dihydropteroate  (cytosol)
   Genes: 478749.5.peg.3908

14. Meso-diaminopimelate D-dehydrogenase (DAPMDH)
   NADP+ + H2O + meso-2,6-Diaminoheptanedioate ⇌ H+ + NADPH + Ammonium + L-2-Amino-6-oxopimelate  (cytosol)
   Genes: 478749.5.peg.2791

15. Formiminotetrahydrofolate cyclodeaminase (EC 4.3.1.4) (FORTHFC)
   2 H+ + 5-Formiminotetrahydrofolate ⇌ Ammonium + 5,10-Methenyltetrahydrofolate  (cytosol)
   Genes: 478749.5.peg.1193

16. methylenetetrahydrofolate dehydrogenase (NADP) (MTHFD), EC 1.5.1.5
   NADP+ + 5,10-Methylenetetrahydrofolate ⇌ NADPH + 5,10-Methenyltetrahydrofolate  (cytosol)
   Genes: 478749.5.peg.1192

17. 5-formethyltetrahydrofolate cyclo-ligase (FTHFCL), EC 6.3.3.2
   ATP + 5-formyltetrahydrofolate(2-) → phosphate + ADP + 5,10-Methenyltetrahydrofolate  (cytosol)
   Genes: 478749.5.peg.1121

18. methylenetetrahydrofolate reductase NADPH2 (METFR)
   NADP+ + 5-Methyltetrahydrofolate ⇌ 2 H+ + NADPH + 5,10-Methylenetetrahydrofolate  (cytosol)
   Genes: 478749.5.peg.177

19. 5-methyltetrahydrofolate:NAD+ oxidoreductase One carbon pool by folate / Methane metabolism EC:1.5.1.20 (r0792)
   NAD+ + 5-Methyltetrahydrofolate ⇌ 2 H+ + NADH + 5,10-Methylenetetrahydrofolate  (cytosol)
   Genes: 478749.5.peg.177

20. GTP 7,8-8,9-dihydrolase Folate biosynthesis EC:3.5.4.16 (r0120)
   H2O + GTP → Formamidopyrimidine nucleoside triphosphate  (cytosol)
   Genes: 478749.5.peg.3906

21. Formamidopyrimidine nucleoside triphosphate 7,8-8,9-dihydrolase Folate biosynthesis EC:3.5.4.16 (r0775)
   H2O + Formamidopyrimidine nucleoside triphosphate → H+ + Formate + 2,5-Diaminopyrimidine nucleoside triphosphate  (cytosol)
   Genes: 478749.5.peg.3906

22. GTP 7,8-8,9-dihydrolase Folate biosynthesis EC:3.5.4.16 (r0777)
   2,5-Diaminopyrimidine nucleoside triphosphate → 2,5-Diamino-6-(5-triphosphoryl-3,4-trihydroxy-2-oxopentyl)- amino-4-oxopyrimidine  (cytosol)
   Genes: 478749.5.peg.3906

23. 2-Amino-4-hydroxy-6-(erythro-1,2,3-trihydroxypropyl) dihydropteridine triphosphate 7,8-8,9-dihydrolase Folate biosynthesis EC:3.5.4.16 (r0708)
   H2O + 7,8-dihydroneopterin 3'-triphosphate(4-) → 2,5-Diamino-6-(5-triphosphoryl-3,4-trihydroxy-2-oxopentyl)- amino-4-oxopyrimidine  (cytosol)
   Genes: 478749.5.peg.3906

Genes: 478749.5.peg.2823, 478749.5.peg.2960, 478749.5.peg.3907, 478749.5.peg.2791, 478749.5.peg.1807, 478749.5.peg.3905, 478749.5.peg.3923, 478749.5.peg.3909, 478749.5.peg.3908, 478749.5.peg.1193, 478749.5.peg.1121, 478749.5.peg.1194, 478749.5.peg.2174, 478749.5.peg.177, 478749.5.peg.1192, 478749.5.peg.3906